# Cardiolipin Biosynthesis CL(20:5(5Z,8Z,11Z,14Z,17Z)/20:3(11Z,14Z,17Z)/18:4(6Z,9Z,12Z,15Z)/18:2(9Z,12Z)) (SMP0334018)

Organism: Mus musculus
Category: Metabolite Pathway / Metabolic

## Description
Cardiolipin (CL) is an important component of the inner mitochondrial membrane where it constitutes about 20% of the total lipid composition. It is essential for the optimal function of numerous enzymes that are involved in mitochondrial energy metabolism (Wikipedia). Cardiolipin biosynthesis occurs mainly in the mitochondria, but there also exists an alternative synthesis route for CDP-diacylglycerol that takes place in the endoplasmic reticulum. This second route may supplement this pathway. All membrane-localized enzymes are coloured dark green in the image. First, dihydroxyacetone phosphate (or glycerone phosphate) from glycolysis is used by the cytosolic enzyme glycerol-3-phosphate dehydrogenase [NAD(+)] to synthesize sn-glycerol 3-phosphate. Second, the mitochondrial outer membrane enzyme glycerol-3-phosphate acyltransferase esterifies an acyl-group to the sn-1 position of sn-glycerol 3-phosphate to form 1-acyl-sn-glycerol 3-phosphate (lysophosphatidic acid or LPA). Third, the enzyme 1-acyl-sn-glycerol-3-phosphate acyltransferase converts LPA into phosphatidic acid (PA or 1,2-diacyl-sn-glycerol 3-phosphate) by esterifying an acyl-group to the sn-2 position of the glycerol backbone. PA is then transferred to the inner mitochondrial membrane to continue cardiolipin synthesis. Fourth, magnesium-dependent phosphatidate cytidylyltransferase catalyzes the conversion of PA into CDP-diacylglycerol. Fifth, CDP-diacylglycerol--glycerol-3-phosphate 3-phosphatidyltransferase synthesizes phosphatidylglycerophosphate (PGP). Sixth, phosphatidylglycerophosphatase and protein-tyrosine phosphatase dephosphorylates PGP to form phosphatidylglycerol (PG). Last, cardiolipin synthase catalyzes the synthesis of cardiolipin by transferring a phosphatidyl group from a second CDP-diacylglycerol to PG. It requires a divalent metal cation cofactor.

## References
PMID 3027100, PMID 3755721, PMID 3015943, PMID 1721057, PMID 16682971, PMID 16141072